One subsystem of S1SBMLmodel (Benjamin-Reyes-S/MitoCore-curation-workflow), a genome-scale metabolic model of Homo sapiens: 3 reactions and 13 genes.

1. PCFLOPm phosphatidylcholine flippase
   H2O [cytosol] + ATP [cytosol] + Phosphatidylcholine [cytosol] → H [cytosol] + ADP [cytosol] + Orthophosphate [cytosol] + Phosphatidylcholine [mitochondrion]
   Genes: (ATP8A1 and CDC50A) or (ATP8A1 and CDC50B) or (ATP8B2 and CDC50A) or (ATP8B2 and CDC50B) or (ATP8B1 and CDC50A) or (ATP8B1 and CDC50B) or (ATP8B4 and CDC50A) or (ATP8B4 and CDC50B) or (ATP9A and CDC50A) or (ATP9A and CDC50B) or (ATP9B and CDC50A) or (ATP9B and CDC50B) or (ATP10A and CDC50A) or (ATP10A and CDC50B) or (ATP10D and CDC50A) or (ATP10D and CDC50B) or (ATP11A and CDC50A) or (ATP11A and CDC50B) or (ATP11B and CDC50A) or (ATP11B and CDC50B) or (ATP11C and CDC50A) or (ATP11C and CDC50B)

2. PSFLIPm phosphatidylserine flippase
   H2O [cytosol] + ATP [cytosol] + Phosphatidylserine [cytosol] → H [cytosol] + ADP [cytosol] + Orthophosphate [cytosol] + Phosphatidylserine [mitochondrion]
   Genes: (ATP8A1 and CDC50A) or (ATP8A1 and CDC50B) or (ATP8B2 and CDC50A) or (ATP8B2 and CDC50B) or (ATP8B1 and CDC50A) or (ATP8B1 and CDC50B) or (ATP8B4 and CDC50A) or (ATP8B4 and CDC50B) or (ATP9A and CDC50A) or (ATP9A and CDC50B) or (ATP9B and CDC50A) or (ATP9B and CDC50B) or (ATP10A and CDC50A) or (ATP10A and CDC50B) or (ATP10D and CDC50A) or (ATP10D and CDC50B) or (ATP11A and CDC50A) or (ATP11A and CDC50B) or (ATP11B and CDC50A) or (ATP11B and CDC50B) or (ATP11C and CDC50A) or (ATP11C and CDC50B)

3. PEFLIPm phosphatidylethanolamine flippase
   H2O [cytosol] + ATP [cytosol] + Phosphatidylethanolamine [cytosol] → H [cytosol] + ADP [cytosol] + Orthophosphate [cytosol] + Phosphatidylethanolamine [mitochondrion]
   Genes: (ATP8A1 and CDC50A) or (ATP8A1 and CDC50B) or (ATP8B2 and CDC50A) or (ATP8B2 and CDC50B) or (ATP8B1 and CDC50A) or (ATP8B1 and CDC50B) or (ATP8B4 and CDC50A) or (ATP8B4 and CDC50B) or (ATP9A and CDC50A) or (ATP9A and CDC50B) or (ATP9B and CDC50A) or (ATP9B and CDC50B) or (ATP10A and CDC50A) or (ATP10A and CDC50B) or (ATP10D and CDC50A) or (ATP10D and CDC50B) or (ATP11A and CDC50A) or (ATP11A and CDC50B) or (ATP11B and CDC50A) or (ATP11B and CDC50B) or (ATP11C and CDC50A) or (ATP11C and CDC50B)

Genes: ATP8A1, CDC50A, CDC50B, ATP8B2, ATP8B1, ATP8B4, ATP9A, ATP9B, ATP10A, ATP10D, ATP11A, ATP11B, ATP11C

Subsystem: Mitochondrial transport - lipids